One subsystem of output_orthofinder_from_LF82 (PaulineGHG/aucomana), a genome-scale metabolic model of an organism or community that the file does not name: 8 reactions and 12 genes.

- 2-phospho-D-glycerate <-> H2O + phosphoenolpyruvate in the cytosol. enolase, encoded by EC042_2978.
- H+ + phosphoenolpyruvate + ADP -> pyruvate + ATP in the cytosol. Pyruvate kinase II, encoded by (EC042_2021) or (EC042_1843).
- 2-phospho-D-glycerate <-> 3-phospho-D-glycerate in the cytosol. phosphoglycerate mutase gpmB, encoded by EC042_4892.
- 3-phospho-D-glycerate + ATP <-> 3-phospho-D-glyceroyl phosphate + ADP in the cytosol. Phosphoglycerate kinase, encoded by EC042_3135.
- D-glyceraldehyde 3-phosphate + phosphate + NAD+ <-> H+ + 3-phospho-D-glyceroyl phosphate + NADH in the cytosol. glyceraldehyde-3-phosphate dehydrogenase c, encoded by (EC042_1547) or (EC042_1945).
- ATP + β-D-fructofuranose 6-phosphate -> H+ + ADP + β-D-fructose 1,6-bisphosphate in the cytosol. 6-phosphofructokinase isozyme 2, encoded by (EC042_1888) or (EC042_4290).
- β-D-fructose 1,6-bisphosphate <-> glycerone phosphate + D-glyceraldehyde 3-phosphate in the cytosol. Fructose-bisphosphate aldolase, encoded by (EC042_3134) or (EC042_3768).
- D-glyceraldehyde 3-phosphate <-> glycerone phosphate in the cytosol. Triosephosphate isomerase, encoded by EC042_4293.

Genes: EC042_2978, EC042_4892, EC042_1888, EC042_4290, EC042_3134, EC042_3768, EC042_1547, EC042_1945, EC042_2021, EC042_1843, EC042_3135, EC042_4293

Subsystem: glycolysis IV (plant cytosol)